# De Novo Triacylglycerol Biosynthesis TG(i-22:0/i-22:0/i-22:0) (SMP0111673, PW112716)

Organism: Bos taurus
Category: Metabolic

## Reactions
1. NADH + Dihydroxyacetone phosphate + Hydrogen Ion => NAD + Glycerol 3-phosphate; catalyst: Glycerol-3-phosphate dehydrogenase [NAD(+)], cytoplasmic (GPD1)
2. Isodocosanoyl-CoA + Glycerol 3-phosphate => Coenzyme A + LPA(i-22:0/0:0); catalyst: Dihydroxyacetone phosphate acyltransferase (GNPAT)
3. Transport: LPA(i-22:0/0:0) [Mitochondrial Outer Membrane] => LPA(i-22:0/0:0) [Endoplasmic Reticulum Membrane]
4. LPA(i-22:0/0:0) + Isodocosanoyl-CoA => Coenzyme A + PA(i-22:0/i-22:0); catalyst: 1-acyl-sn-glycerol-3-phosphate acyltransferase alpha (AGPAT1)
5. Water + PA(i-22:0/i-22:0) => DG(i-22:0/i-22:0/0:0) + Phosphate; catalyst: Lipin 1 (LPIN1)
6. DG(i-22:0/i-22:0/0:0) + Isodocosanoyl-CoA => Coenzyme A + TG(i-22:0/i-22:0/i-22:0); catalyst: Diacylglycerol O-acyltransferase 1 (DGAT1)

## Linked pathways
Glycolysis via Dihydroxyacetone phosphate

## Proteins
Glycerol-3-phosphate dehydrogenase [NAD(+)], cytoplasmic (GPD1, Q5EA88); Dihydroxyacetone phosphate acyltransferase (GNPAT, A4IF87); Lipin 1 (LPIN1, E1BPE8); Diacylglycerol O-acyltransferase 1 (DGAT1, Q8MK44); 1-acyl-sn-glycerol-3-phosphate acyltransferase alpha (AGPAT1, Q95JH2)

## Metabolites
Coenzyme A; DG(i-22:0/i-22:0/0:0); Dihydroxyacetone phosphate; Glycerol 3-phosphate; Hydrogen Ion; Isodocosanoyl-CoA; LPA(i-22:0/0:0); NAD; NADH; PA(i-22:0/i-22:0); Phosphate; TG(i-22:0/i-22:0/i-22:0); Water

## Summary
A triglyceride (TG, triacylglycerol, TAG, or triacylglyceride) is an ester derived from glycerol and three fatty acids. Triglycerides are the main constituents of body fat in humans and other animals, as well as vegetable fat. They are also present in the blood to enable the bidirectional transference of adipose fat and blood glucose from the liver, and are a major component of human skin oils (Wikipedia). De novo biosynthesis of triglycerides is also known as the phosphatidic acid pathway, and it is mainly associated with the liver and adipose tissue. All membrane-localized enzymes are coloured dark green in the image. First, dihydroxyacetone phosphate (or glycerone phosphate) from glycolysis is used by the cytosolic enzyme glycerol-3-phosphate dehydrogenase [NAD(+)] to synthesize sn-glycerol 3-phosphate. Second, the mitochondrial outer membrane enzyme glycerol-3-phosphate acyltransferase esterifies an acyl-group to the sn-1 position of sn-glycerol 3-phosphate to form 1-acyl-sn-glycerol 3-phosphate (lysophosphatidic acid or LPA). The next three steps are localized to the endoplasmic reticulum membrane. The enzyme 1-acyl-sn-glycerol-3-phosphate acyltransferase converts LPA into phosphatidic acid (1,2-diacyl-sn-glycerol 3-phosphate) by esterifying an acyl-group to the sn-2 position of the glycerol backbone. Next, magnesium-dependent phosphatidate phosphatase catalyzes the conversion of phosphatidic acid into diacylglycerol. Last, the enzyme diacylglycerol O-acyltransferase synthesizes triacylglycerol from diacylglycerol and a fatty acyl-CoA.